Glycolysis / Gluconeogenesis in Latilactobacillus sakei
Subsystem of Lactobacillus sakei strain FBL1 (Tjmoutinho/Lactobacillus), a genome-scale metabolic model of Latilactobacillus sakei. It holds 22 reactions and 27 genes.
The model file names no subsystems; reactions are grouped by the subsystem or pathway that their identifiers have in BiGG, VMH, KEGG or MetaCyc, so a group may be only a fragment of its pathway.

reaction | equation | compartment | EC | gene rule | PMID
ITP:oxaloacetate carboxy-lyase (adding ITP; phosphoenolpyruvate-forming) | Oxaloacetate + ITP ⇌ CO2 + Phosphoenolpyruvate + IDP | cytosol | 4.1.1.32 | 1599_._19_._peg_._1503 | -
ATP:pyruvate 2-O-phosphotransferase | ATP + Pyruvate ⇌ ADP + Phosphoenolpyruvate + H+ | cytosol | 2.7.1.40 | 1599_._19_._peg_._76 | -
2-phospho-D-glycerate hydro-lyase (phosphoenolpyruvate-forming) | 2-Phospho-D-glycerate ⇌ H2O + Phosphoenolpyruvate | cytosol | 4.2.1.11 | 1599_._19_._peg_._1579 | -
Salicin 6-phosphate glucohydrolase | H2O + Salicin-6P → beta-D-Glucose 6-phosphate + Saligenin | cytosol | 3.2.1.86 | (1599_._19_._peg_._1839 or 1599_._19_._peg_._406) or (1599_._19_._peg_._1839 or 1599_._19_._peg_._406) | -
beta-D-Glucose 6-phosphate ketol-isomerase | beta-D-Glucose 6-phosphate ⇌ D-fructose-6-phosphate | cytosol | 5.3.1.9 | 1599_._19_._peg_._994 | -
ATP:beta-D-glucose 6-phosphotransferase | ATP + beta-D-Glucose ⇌ ADP + H+ + beta-D-Glucose 6-phosphate | cytosol | 2.7.1.1, 2.7.1.2 | 1599_._19_._peg_._857 | -
alpha-D-Glucose 6-phosphate ketol-isomerase | D-glucose-6-phosphate ⇌ beta-D-Glucose 6-phosphate | cytosol | 5.1.3.15, 5.3.1.9 | 1599_._19_._peg_._994 | -
D-Glyceraldehyde-3-phosphate:NAD+ oxidoreductase(phosphorylating) | NAD + Phosphate + Glyceraldehyde3-phosphate ⇌ NADH + H+ + 1,3-Bisphospho-D-glycerate | cytosol | 1.2.1.12, 1.2.1.59 | 1599_._19_._peg_._1582 | -
ATP:3-phospho-D-glycerate 1-phosphotransferase | ATP + 3-Phosphoglycerate ⇌ ADP + 1,3-Bisphospho-D-glycerate | cytosol | 2.7.2.3 | 1599_._19_._peg_._1581 | -
3-phospho-D-glycerate 1,2-phosphomutase | H+ + 1,3-Bisphospho-D-glycerate ⇌ DPG | cytosol | 5.4.2.1, 5.4.2.4 | 1599_._19_._peg_._1675 | -
GTP:oxaloacetate carboxy-lyase (adding GTP;phosphoenolpyruvate-forming) | Oxaloacetate + GTP → CO2 + GDP + Phosphoenolpyruvate | cytosol | 4.1.1.32 | 1599_._19_._peg_._1503 | -
(S)-Lactate:NAD+ oxidoreductase | NAD + L-Lactate ⇌ NADH + Pyruvate + H+ | cytosol | 1.1.1.27 | (1599_._19_._peg_._1014 or 1599_._19_._peg_._1329) or (1599_._19_._peg_._1014 or 1599_._19_._peg_._1329) | -
pyruvate:thiamin diphosphate acetaldehydetransferase (decarboxylating) | Pyruvate + TPP + H+ → CO2 + 2-Hydroxyethyl-ThPP | cytosol | 1.2.4.1, 2.2.1.6, 4.1.1.1 | 1599_._19_._peg_._132 or (1599_._19_._peg_._23 and 1599_._19_._peg_._24) | -
2-(alpha-Hydroxyethyl)thiamine diphosphate:lipoamide | Lipoamide + 2-Hydroxyethyl-ThPP ⇌ TPP + S-Acetyldihydrolipoamide | cytosol | 1.2.4.1 | 1599_._19_._peg_._23 and 1599_._19_._peg_._24 | -
acetyl-CoA:enzyme N6-(dihydrolipoyl)lysine S-acetyltransferase | Acetyl-CoA + Dihydrolipoamide ⇌ CoA + S-Acetyldihydrolipoamide | cytosol | 2.3.1.12 | 1599_._19_._peg_._25 | -
D-glyceraldehyde-3-phosphate aldose-ketose-isomerase | Glyceraldehyde3-phosphate ⇌ Glycerone-phosphate | cytosol | 5.3.1.1 | 1599_._19_._peg_._1580 | -
D-Glucose-1-phosphate:D-glucose-1-phosphate 6-phosphotransferase | 2 H+ + 2 Glucose-1-phosphate ⇌ D-Glucose + alpha-D-glucose-1,6-biphosphate | cytosol | 2.7.1.41 | 1599_._19_._peg_._2023 | -
D-glucose 1-epimerase | D-Glucose ⇌ beta-D-Glucose | cytosol | 5.1.3.3 | 1599_._19_._peg_._1122 or 1599_._19_._peg_._345 | -
Arbutin 6-phosphate glucohydrolase | H2O + Arbutin-6P → Quinol + beta-D-Glucose 6-phosphate | cytosol | 3.2.1.86 | (1599_._19_._peg_._1839 or 1599_._19_._peg_._406) or (1599_._19_._peg_._1839 or 1599_._19_._peg_._406) | -
2-Phospho-D-glycerate 2,3-phosphomutase | 2-Phospho-D-glycerate ⇌ 3-Phosphoglycerate | cytosol | 5.4.2.1, 5.4.2.11, 5.4.2.12 | 1599_._19_._peg_._1186 or 1599_._19_._peg_._428 | -
Ethanol:NAD+ oxidoreductase | NAD + Ethanol ⇌ NADH + H+ + Acetaldehyde | cytosol | 1.1.1.1, 1.1.1.71 | (1599_._19_._peg_._1423 or 1599_._19_._peg_._1652 or 1599_._19_._peg_._1763 or 1599_._19_._peg_._195) or (1599_._19_._peg_._1423 or 1599_._19_._peg_._1652 or 1599_._19_._peg_._1763 or 1599_._19_._peg_._195) | -
alpha-D-Glucose 1-phosphate 1,6-phosphomutase | Glucose-1-phosphate ⇌ D-glucose-6-phosphate | cytosol | 5.4.2.2, 5.4.2.5 | 1599_._19_._peg_._1121 | -

Genes: 1599_._19_._peg_._23, 1599_._19_._peg_._24, 1599_._19_._peg_._1503, 1599_._19_._peg_._76, 1599_._19_._peg_._1839, 1599_._19_._peg_._406, 1599_._19_._peg_._1582, 1599_._19_._peg_._994, 1599_._19_._peg_._1014, 1599_._19_._peg_._1329, 1599_._19_._peg_._1580, 1599_._19_._peg_._25, 1599_._19_._peg_._857, 1599_._19_._peg_._2023, 1599_._19_._peg_._1581, 1599_._19_._peg_._1186, 1599_._19_._peg_._428, 1599_._19_._peg_._1423, 1599_._19_._peg_._1652, 1599_._19_._peg_._1763, 1599_._19_._peg_._195, 1599_._19_._peg_._132, 1599_._19_._peg_._1579, 1599_._19_._peg_._1675, 1599_._19_._peg_._1121, 1599_._19_._peg_._1122, 1599_._19_._peg_._345